# Cardiolipin Biosynthesis CL(18:0/18:0/22:5(7Z,10Z,13Z,16Z,19Z)/16:0) (SMP0078277, PW079293)

Organism: Bos taurus
Category: Metabolite Pathway / Metabolic
Propagated by homology from SMP0028079

## Reactions
1. NADH + Dihydroxyacetone phosphate + Hydrogen Ion => NAD + Glycerol 3-phosphate; catalysed by Glycerol-3-phosphate dehydrogenase [NAD(+)], cytoplasmic (GPD1)
2. Stearoyl-CoA + Glycerol 3-phosphate => Coenzyme A + LPA(18:0/0:0); catalysed by Dihydroxyacetone phosphate acyltransferase (GNPAT)
3. Stearoyl-CoA + LPA(18:0/0:0) => Coenzyme A + PA(18:0/18:0); catalysed by 1-acyl-sn-glycerol-3-phosphate acyltransferase delta (AGPAT4)
4. Transport: PA(18:0/18:0) [Mitochondrial Outer Membrane] => PA(18:0/18:0) [Mitochondrial Inner Membrane]
5. Cytidine triphosphate + PA(18:0/18:0) => Pyrophosphate + CDP-DG(18:0/18:0); catalysed by Phosphatidate cytidylyltransferase 2 (CDS2); EC 2.7.7.41
6. CDP-DG(18:0/18:0) + Glycerol 3-phosphate => Cytidine monophosphate + PGP(18:0/18:0); catalysed by CDP-diacylglycerol--glycerol-3-phosphate 3-phosphatidyltransferase, mitochondrial (PGS1); EC 2.7.8.5
7. Water + PGP(18:0/18:0) => PG(18:0/18:0) + Phosphate; catalysed by Protein tyrosine phosphatase, mitochondrial 1 (PTPMT1)
8. PG(18:0/18:0) + CDP-DG(22:5(7Z,10Z,13Z,16Z,19Z)/16:0) => Cytidine monophosphate + CL(18:0/18:0/22:5(7Z,10Z,13Z,16Z,19Z)/16:0); catalysed by CRLS1 protein (CRLS1)

## Linked pathways
Glycolysis via Dihydroxyacetone phosphate

## Proteins
Glycerol-3-phosphate dehydrogenase [NAD(+)], cytoplasmic (GPD1, Q5EA88); Phosphatidate cytidylyltransferase 2 (CDS2, A0JNC1); Dihydroxyacetone phosphate acyltransferase (GNPAT, A4IF87); CDP-diacylglycerol--glycerol-3-phosphate 3-phosphatidyltransferase, mitochondrial (PGS1, Q2KJ28); CRLS1 protein (CRLS1, A5PJS7); Protein tyrosine phosphatase, mitochondrial 1 (PTPMT1, Q2NKZ7); 1-acyl-sn-glycerol-3-phosphate acyltransferase delta (AGPAT4, Q5E9R2)

## Metabolites
CDP-DG(18:0/18:0); CDP-DG(22:5(7Z,10Z,13Z,16Z,19Z)/16:0); CL(18:0/18:0/22:5(7Z,10Z,13Z,16Z,19Z)/16:0); Coenzyme A; Cytidine monophosphate; Cytidine triphosphate; Dihydroxyacetone phosphate; Glycerol 3-phosphate; Hydrogen Ion; LPA(18:0/0:0); NAD; NADH; PA(18:0/18:0); PG(18:0/18:0); PGP(18:0/18:0); Phosphate; Pyrophosphate; Stearoyl-CoA; Water

## Summary
Cardiolipin (CL) is an important component of the inner mitochondrial membrane where it constitutes about 20% of the total lipid composition. It is essential for the optimal function of numerous enzymes that are involved in mitochondrial energy metabolism. (Wikipedia) Cardiolipin biosynthesis occurs mainly in the mitochondria, but there also exists an alternative synthesis route for CDP-diacylglycerol that takes place in the endoplasmic reticulum. This second route may supplement this pathway. All membrane-localized enzymes are coloured dark green in the image. First, dihydroxyacetone phosphate (or glycerone phosphate) from glycolysis is used by the cytosolic enzyme glycerol-3-phosphate dehydrogenase [NAD(+)] to synthesize sn-glycerol 3-phosphate. Second, the mitochondrial outer membrane enzyme glycerol-3-phosphate acyltransferase esterifies an acyl-group to the sn-1 position of sn-glycerol 3-phosphate to form 1-acyl-sn-glycerol 3-phosphate (lysophosphatidic acid or LPA). Third, the enzyme 1-acyl-sn-glycerol-3-phosphate acyltransferase converts LPA into phosphatidic acid (PA or 1,2-diacyl-sn-glycerol 3-phosphate) by esterifying an acyl-group to the sn-2 position of the glycerol backbone. PA is then transferred to the inner mitochondrial membrane to continue cardiolipin synthesis. Fourth, magnesium-dependent phosphatidate cytidylyltransferase catalyzes the conversion of PA into CDP-diacylglycerol. Fifth, CDP-diacylglycerol--glycerol-3-phosphate 3-phosphatidyltransferase synthesizes phosphatidylglycerophosphate (PGP). Sixth, phosphatidylglycerophosphatase and protein-tyrosine phosphatase dephosphorylates PGP to form phosphatidylglycerol (PG). Last, cardiolipin synthase catalyzes the synthesis of cardiolipin by transferring a phosphatidyl group from a second CDP-diacylglycerol to PG. It requires a divalent metal cation cofactor.

## References
PMID 22409430, PMID 16305752, PMID 19393038